Citrate cycle (TCA cycle) - Pseudoalteromonas sp. APM04
KEGG pathway psad00020
Organism: Pseudoalteromonas sp. APM04 (Prokaryotes > Bacteria > other Gammaproteobacteria > Pseudoalteromonas)
The steps and any description are KEGG's general ones. This genome's genes are matched to them by orthology.
Only part of this genome's gene assignments is listed here.
Class: Metabolism > Carbohydrate metabolism

Reactions:
Citrate <=> cis-Aconitate. Citrate <=> cis-Aconitate + H2O (R01325, EC 4.2.1.3). Catalysed by aconitate hydratase 2 / 2-methylisocitrate dehydratase: acnB (MTP24_14900).
cis-Aconitate <=> Isocitrate. Isocitrate <=> cis-Aconitate + H2O (R01900, EC 4.2.1.3). Catalysed by aconitate hydratase 2 / 2-methylisocitrate dehydratase: acnB.
Enzyme N6-(dihydrolipoyl)lysine <=> Enzyme N6-(lipoyl)lysine. Enzyme N6-(dihydrolipoyl)lysine + NAD+ <=> Enzyme N6-(lipoyl)lysine + NADH + H+ (R07618, EC 1.8.1.4). Catalysed by dihydrolipoyl dehydrogenase: lpdA (MTP24_13845).
Succinyl-CoA <=> Succinate. ATP + Succinate + CoA <=> ADP + Orthophosphate + Succinyl-CoA (R00405, EC 6.2.1.5). Catalysed by succinyl-CoA synthetase alpha subunit: sucD (MTP24_08610); succinyl-CoA synthetase beta subunit: sucC (MTP24_08615).
Succinate <=> Fumarate. Quinone + Succinate <=> Hydroquinone + Fumarate (R02164, EC 1.3.5.1). Catalysed by succinate dehydrogenase flavoprotein subunit: sdhA (MTP24_08635); succinate dehydrogenase iron-sulfur subunit: MTP24_08630.
Pyruvate + Thiamin diphosphate => 2-(alpha-Hydroxyethyl)thiamine diphosphate. Pyruvate + Thiamin diphosphate <=> 2-(alpha-Hydroxyethyl)thiamine diphosphate + CO2 (R00014, EC 1.2.4.1). Catalysed by pyruvate dehydrogenase E1 component: aceE (MTP24_13855).
2-(alpha-Hydroxyethyl)thiamine diphosphate + Enzyme N6-(lipoyl)lysine <=> [Dihydrolipoyllysine-residue acetyltransferase] S-acetyldihydrolipoyllysine + Thiamin diphosphate (R03270, EC 1.2.4.1). Catalysed by pyruvate dehydrogenase E1 component: aceE.
